Lactobacillus reuteri JCM 1112 (Tjmoutinho/Lactobacillus): Purine metabolism
Organism: Limosilactobacillus reuteri subsp. reuteri JCM 1112 = DSM 20016
56 reactions and 40 genes.
The model file names no subsystems; reactions are grouped by the subsystem or pathway that their identifiers have in BiGG, VMH, KEGG or MetaCyc, so a group may be only a fragment of its pathway.

1. ATP phosphohydrolase (protein-secreting), EC 3.6.1.15, 3.6.1.3, 3.6.1.5
   H2O + ATP => ADP + Phosphate + H+  (cytosol)
   Genes: 557433_._4_._peg_._1682 or 557433_._4_._peg_._206

2. guanosine-3',5'-bis(diphosphate) 3'-diphosphohydrolase, EC 3.1.7.2
   H2O + Guanosine 3',5'-bis(diphosphate) => PPi + GDP  (cytosol)
   Genes: 557433_._4_._peg_._741

3. ATP:AMP phosphotransferase, EC 2.7.4.3
   ATP + AMP + H+ <=> 2 ADP  (cytosol)
   Genes: 557433_._4_._peg_._1516

4. 2'-Deoxyguanosine 5'-triphosphate:oxydized-thioredoxin 2'-oxidoreductase, EC 1.17.4.2
   GTP + trdrd => H2O + dGTP + trdox  (cytosol)
   Genes: 557433_._4_._peg_._1368

5. ATP:dGDP phosphotransferase, EC 2.7.4.6
   ATP + dGDP <=> ADP + dGTP  (cytosol)
   Genes: 557433_._4_._peg_._207

6. 2'-Deoxyadenosine 5'-triphosphate:oxydized-thioredoxin 2'-oxidoreductase, EC 1.17.4.2
   ATP + trdrd <=> H2O + dATP + trdox  (cytosol)
   Genes: 557433_._4_._peg_._1368

7. ATP:dADP phosphotransferase, EC 2.7.4.6
   ATP + dADP <=> ADP + dATP  (cytosol)
   Genes: 557433_._4_._peg_._207

8. 5-phosphoribosylamine:diphosphate phospho-alpha-D-ribosyltransferase (glutamate-amidating), EC 2.4.2.14
   H2O + L-Glutamine + PRPP => PPi + L-Glutamate + H+ + 5-Phosphoribosylamine  (cytosol)
   Genes: 557433_._4_._peg_._144

9. 5-Phospho-D-ribosylamine:glycine ligase (ADP-forming), EC 6.3.4.13
   ATP + Glycine + 5-Phosphoribosylamine => ADP + Phosphate + H+ + GAR  (cytosol)
   Genes: 557433_._4_._peg_._148

10. 10-Formyltetrahydrofolate:5'-phosphoribosylglycinamide formyltransferase, EC 2.1.2.2
   10-Formyltetrahydrofolate + GAR <=> H+ + Tetrahydrofolate + N-Formyl-GAR  (cytosol)
   Genes: 557433_._4_._peg_._146 or 557433_._4_._peg_._146

11. 10-Formyltetrahydrofolate:5'-phosphoribosyl-5-amino-4-imidazolecarboxamide formyltransferase, EC 2.1.2.3
   10-Formyltetrahydrofolate + AICAR <=> Tetrahydrofolate + FAICAR  (cytosol)
   Genes: 557433_._4_._peg_._147 and 557433_._4_._peg_._147

12. IMP 1,2-hydrolase (decyclizing), EC 2.1.2.3, 3.5.4.10
   H2O + IMP <=> FAICAR  (cytosol)
   Genes: 557433_._4_._peg_._147 and 557433_._4_._peg_._147

13. 5'-Phosphoribosylformylglycinamide:L-glutamine amido-ligase (ADP-forming), EC 6.3.5.3
   H2O + ATP + L-Glutamine + N-Formyl-GAR => ADP + Phosphate + L-Glutamate + H+ + 5'-Phosphoribosylformylglycinamidine  (cytosol)
   Genes: 557433_._4_._peg_._141 and 557433_._4_._peg_._142 and 557433_._4_._peg_._143

14. 2-(Formamido)-N1-(5-phosphoribosyl)acetamidine cyclo-ligase (ADP-forming), EC 6.3.3.1
   ATP + 5'-Phosphoribosylformylglycinamidine <=> ADP + Phosphate + H+ + AIR  (cytosol)
   Genes: 557433_._4_._peg_._145 or 557433_._4_._peg_._145

15. ATP:GDP phosphotransferase, EC 2.7.4.6
   ATP + GDP <=> ADP + GTP  (cytosol)
   Genes: 557433_._4_._peg_._207

16. Adenosine 5'-monophosphate phosphohydrolase, EC 3.1.3.5
   H2O + AMP => Phosphate + Adenosine  (cytosol)
   Genes: 557433_._4_._peg_._1075

17. Adenosine ribohydrolase, EC 3.2.2.1, 3.2.2.7, 3.2.2.8
   H2O + Adenosine <=> D-Ribose + Adenine  (cytosol)
   Genes: 557433_._4_._peg_._1715

18. Xanthosine ribohydrolase, EC 3.2.2.1, 3.2.2.8
   H2O + Xanthosine <=> D-Ribose + XAN  (cytosol)
   Genes: 557433_._4_._peg_._1715

19. Inosine ribohydrolase, EC 3.2.2.1, 3.2.2.2, 3.2.2.8
   H2O + Inosine <=> D-Ribose + HYXN  (cytosol)
   Genes: 557433_._4_._peg_._1715

20. Guanosine ribohydrolase, EC 3.2.2.1, 3.2.2.8
   H2O + Guanosine <=> D-Ribose + Guanine  (cytosol)
   Genes: 557433_._4_._peg_._1715

21. guanosine:phosphate alpha-D-ribosyltransferase, EC 2.4.2.1, 2.4.2.15
   Phosphate + Guanosine <=> Guanine + Ribose 1-phosphate  (cytosol)
   Genes: 557433_._4_._peg_._117

22. GMP:diphosphate 5-phospho-alpha-D-ribosyltransferase, EC 2.4.2.22, 2.4.2.7, 2.4.2.8
   PRPP + Guanine => PPi + H+ + GMP  (cytosol)
   Genes: 557433_._4_._peg_._1986 or 557433_._4_._peg_._273

23. inosine-5'-phosphate:NADP+ oxidoreductase (aminating), EC 1.6.6.8, 1.7.1.7
   NADPH + 2 H+ + GMP => NADP + NH3 + IMP  (cytosol)
   Genes: 557433_._4_._peg_._69

24. IMP:L-aspartate ligase (GDP-forming), EC 6.3.4.4
   GTP + L-Aspartate + IMP => Phosphate + GDP + 2 H+ + Adenylosuccinate  (cytosol)
   Genes: 557433_._4_._peg_._70

25. N6-(1,2-dicarboxyethyl)AMP AMP-lyase (fumarate-forming), EC 4.3.2.2
   Adenylosuccinate <=> AMP + Fumarate  (cytosol)
   Genes: 557433_._4_._peg_._139 or 557433_._4_._peg_._139

26. 1-(5'-Phosphoribosyl)-5-amino-4-(N-succinocarboxamide)-imidazole AMP-lyase, EC 4.3.2.2
   SAICAR <=> H+ + Fumarate + AICAR  (cytosol)
   Genes: 557433_._4_._peg_._139 or 557433_._4_._peg_._139

27. Inosine 5'-monophosphate phosphohydrolase, EC 3.1.3.5, 3.1.3.99
   H2O + IMP => Phosphate + Inosine  (cytosol)
   Genes: 557433_._4_._peg_._1075

28. inosine:phosphate alpha-D-ribosyltransferase, EC 2.4.2.1, 2.4.2.15
   Phosphate + Inosine <=> HYXN + Ribose 1-phosphate  (cytosol)
   Genes: 557433_._4_._peg_._117

29. IMP:diphosphate phospho-D-ribosyltransferase, EC 2.4.2.8
   PRPP + HYXN => PPi + H+ + IMP  (cytosol)
   Genes: 557433_._4_._peg_._1986 or 557433_._4_._peg_._273

30. IMP:NAD+ oxidoreductase, EC 1.1.1.205
   H2O + NAD + IMP <=> NADH + H+ + XMP  (cytosol)
   Genes: 557433_._4_._peg_._119

31. Xanthosine 5'-phosphate phosphohydrolase, EC 3.1.3.5
   H2O + XMP => Phosphate + Xanthosine  (cytosol)
   Genes: 557433_._4_._peg_._1075

32. Xanthosine:orthophosphate ribosyltransferase, EC 2.4.2.-, 2.4.2.1
   Phosphate + Xanthosine <=> XAN + Ribose 1-phosphate  (cytosol)
   Genes: 557433_._4_._peg_._117

33. XMP:pyrophosphate phosphoribosyltransferase, EC 2.4.2.22, 2.4.2.8
   PRPP + XAN => PPi + H+ + XMP  (cytosol)
   Genes: (557433_._4_._peg_._1986 or 557433_._4_._peg_._273) or 557433_._4_._peg_._1501

34. Adenosine:phosphate alpha-D-ribosyltransferase, EC 2.4.2.1
   Phosphate + Adenosine <=> Adenine + Ribose 1-phosphate  (cytosol)
   Genes: 557433_._4_._peg_._117

35. Deoxyadenosine:orthophosphate ribosyltransferase, EC 2.4.2.1
   Phosphate + Deoxyadenosine <=> Adenine + deoxyribose-1-phosphate  (cytosol)
   Genes: 557433_._4_._peg_._117

36. Deoxyguanosine:orthophosphate ribosyltransferase, EC 2.4.2.1, 2.4.2.4
   Phosphate + Deoxyguanosine <=> Guanine + deoxyribose-1-phosphate  (cytosol)
   Genes: 557433_._4_._peg_._117

37. Deoxyinosine:orthophosphate ribosyltransferase, EC 2.4.2.1, 2.4.2.4
   Phosphate + Deoxyinosine <=> HYXN + deoxyribose-1-phosphate  (cytosol)
   Genes: 557433_._4_._peg_._117

38. urate-3-ribonucleoside:phosphate D-ribosyltransferase, EC 2.4.2.16
   Phosphate + Urate-3-ribonucleoside <=> Urate + Ribose 1-phosphate  (cytosol)
   Genes: 557433_._4_._peg_._116

39. Guanosine 5'-monophosphate phosphohydrolase, EC 3.1.3.5
   H2O + GMP => Phosphate + Guanosine  (cytosol)
   Genes: 557433_._4_._peg_._1075

40. ATP:GMP phosphotransferase, EC 2.7.4.8
   ATP + H+ + GMP <=> ADP + GDP  (cytosol)
   Genes: (557433_._4_._peg_._1223 or 557433_._4_._peg_._1695) or (557433_._4_._peg_._1223 or 557433_._4_._peg_._1695)

41. ATP:adenosine 5'-phosphotransferase, EC 2.7.1.20, 2.7.1.74
   ATP + Adenosine <=> ADP + AMP + H+  (cytosol)
   Genes: 557433_._4_._peg_._1296

42. 1-(5-Phosphoribosyl)-5-amino-4-carboxyimidazole:L-aspartate ligase (ADP-forming), EC 6.3.2.6
   ATP + L-Aspartate + 5'-Phosphoribosyl-4-carboxy-5-aminoimidazole => ADP + Phosphate + H+ + SAICAR  (cytosol)
   Genes: 557433_._4_._peg_._140 or 557433_._4_._peg_._145

43. ATP:IDP phosphotransferase, EC 2.7.4.6
   ATP + IDP <=> ADP + ITP  (cytosol)
   Genes: 557433_._4_._peg_._207

44. ADPribose ribophosphohydrolase, EC 3.6.1.-, 3.6.1.13, 3.6.1.21
   H2O + ADPribose => AMP + 2 H+ + ribose-5-phosphate  (cytosol)
   Genes: 557433_._4_._peg_._620 or 557433_._4_._peg_._805

45. 2'-Deoxyadenosine 5'-diphosphate:oxidized-thioredoxin 2'-oxidoreductase, EC 1.17.4.1
   ADP + trdrd => H2O + dADP + trdox  (cytosol)
   Genes: 557433_._4_._peg_._1819 and 557433_._4_._peg_._329 and 557433_._4_._peg_._330

46. ATP:dAMP phosphotransferase, EC 2.7.4.11, 2.7.4.3
   ATP + H+ + dAMP <=> ADP + dADP  (cytosol)
   Genes: 557433_._4_._peg_._1516

47. ATP:GTP 3'-diphosphotransferase, EC 2.7.6.5
   ATP + GTP <=> AMP + 2 H+ + Guanosine 5'-triphosphate,3'-diphosphate  (cytosol)
   Genes: 557433_._4_._peg_._741 or (557433_._4_._peg_._58 or 557433_._4_._peg_._592)

48. 2'-Deoxyguanosine 5'-diphosphate:oxidized-thioredoxin 2'-oxidoreductase, EC 1.17.4.1
   GDP + trdrd => H2O + dGDP + trdox  (cytosol)
   Genes: 557433_._4_._peg_._1819 and 557433_._4_._peg_._329 and 557433_._4_._peg_._330

49. ATP:(d)GMP phosphotransferase, EC 2.7.4.12, 2.7.4.8
   ATP + H+ + dGMP <=> ADP + dGDP  (cytosol)
   Genes: (557433_._4_._peg_._1223 or 557433_._4_._peg_._1695) or (557433_._4_._peg_._1223 or 557433_._4_._peg_._1695)

50. ATP:carbamate phosphotransferase, EC 2.7.2.2
   ATP + CO2 + NH3 <=> ADP + 2 H+ + Carbamoylphosphate  (cytosol)
   Genes: 557433_._4_._peg_._443

51. 5-Hydroxyisourate amidohydrolase, EC 3.5.2.17
   H2O + 5-Hydroxyisourate => H+ + 5-Hydroxy-2-oxo-4-ureido-2,5-dihydro-1H-imidazole-5-carboxylate  (cytosol)
   Genes: 557433_._4_._peg_._127

52. rxn04457
   5-Hydroxy-2-oxo-4-ureido-2,5-dihydro-1H-imidazole-5-carboxylate => CO2 + (R)-Allantoin  (cytosol)

53. 2'-Deoxyguanosine 5'-monophosphate phosphohydrolase, EC 3.1.3.5
   H2O + dGMP => Phosphate + Deoxyguanosine  (cytosol)
   Genes: 557433_._4_._peg_._1075

54. ATP:deoxyguanosine 5'-phosphotransferase, EC 2.7.1.113
   ATP + Deoxyguanosine <=> ADP + H+ + dGMP  (cytosol)
   Genes: ((557433_._4_._peg_._1339 or 557433_._4_._peg_._1552) and (557433_._4_._peg_._1339 or 557433_._4_._peg_._1552)) or (557433_._4_._peg_._1339 or 557433_._4_._peg_._1552)

55. ATP:deoxyadenosine 5'-phosphotransferase, EC 2.7.1.76
   ATP + Deoxyadenosine <=> ADP + H+ + dAMP  (cytosol)
   Genes: (557433_._4_._peg_._1339 or 557433_._4_._peg_._1552) and (557433_._4_._peg_._1339 or 557433_._4_._peg_._1552)

56. 2'-Deoxyadenosine 5'-monophosphate phosphohydrolase, EC 3.1.3.5
   H2O + dAMP => Phosphate + Deoxyadenosine  (cytosol)
   Genes: 557433_._4_._peg_._1075